One subsystem of AGORA2 Staphylococcus aureus M1405, a genome-scale metabolic model of Staphylococcus aureus M1405, version 2.01: 11 reactions and 11 genes.

- D-Erythrose 4-phosphate + H2O + Phosphoenolpyruvate => 2-Dehydro-3-deoxy-D-arabino-heptonate 7-phosphate + phosphate in the cytosol. 3-deoxy-D-arabino-heptulosonate 7-phosphate synthetase (EC 4.1.2.15), encoded by unknown genes and WWQ_RS12190.
- 2-Dehydro-3-deoxy-D-arabino-heptonate 7-phosphate => 3-Dehydroquinate + phosphate in the cytosol. 3-dehydroquinate synthase (EC 4.2.3.4), encoded by WWQ_RS10845.
- 3-Dehydroquinate => 3-Dehydroshikimate + H2O in the cytosol. 3-dehydroquinate dehydratase, irreversible (EC 4.2.1.10), encoded by WWQ_RS07820.
- 3-Dehydroshikimate + H+ + NADPH <=> NADP+ + Shikimate in the cytosol. shikimate dehydrogenase (EC 1.1.1.25), encoded by WWQ_RS11480.
- ATP + Shikimate => ADP + H+ + Shikimate 5-phosphate in the cytosol. shikimate kinase (EC 2.7.1.71), encoded by 1169276.3.1415_1.peg.
- Phosphoenolpyruvate + Shikimate 5-phosphate <=> 5-O-(1-Carboxyvinyl)-3-phosphoshikimate + phosphate in the cytosol. 3-phosphoshikimate 1-carboxyvinyltransferase (EC 2.5.1.19), encoded by 1169276.3.1338_6.peg.
- 5-O-(1-Carboxyvinyl)-3-phosphoshikimate => chorismate + phosphate in the cytosol. chorismate synthase (EC 4.2.3.5), encoded by 1169276.3.1340.peg.
- chorismate => Prephenate in the cytosol. chorismate mutase (EC 5.4.99.5), encoded by 1169276.3.1615_10.peg.
- L-Arogenate + Oxaloacetate <=> L-aspartate + Prephenate in the cytosol. L-arogenate:2-oxoglutarate aminotransferase (EC 2.6.1.57), encoded by 1169276.3.1853_21.peg or 1169276.3.645_17.peg.
- H+ + Prephenate => CO2 + H2O + keto-phenylpyruvate in the cytosol. prephenate dehydratase (EC 4.2.1.51), encoded by 1169276.3.1832_13.peg.
- 2-Oxoglutarate + L-phenylalanine <=> L-glutamate + keto-phenylpyruvate in the cytosol. Phenylalanine Transaminase (EC 2.6.1.1, 2.6.1.42, 2.6.1.5, 2.6.1.57, 2.6.1.58, 2.6.1.9), encoded by 1169276.3.1853_21.peg or 1169276.3.645_17.peg.

Subsystem: Phenylalanine metabolism